Glyoxylate and dicarboxylate metabolism in Lacticaseibacillus rhamnosus
Subsystem of Lactobacillus rhamnosus strain 308 (Tjmoutinho/Lactobacillus), a genome-scale metabolic model of Lacticaseibacillus rhamnosus. It holds 8 reactions and 10 genes.
The model file names no subsystems; reactions are grouped by the subsystem or pathway that their identifiers have in BiGG, VMH, KEGG or MetaCyc, so a group may be only a fragment of its pathway.

1. (R)-Glycerate:NAD+ oxidoreductase, EC 1.1.1.60
   NAD + Glycerate <=> NADH + H+ + Tartronate semialdehyde  (cytosol)
   Genes: 47715__SBML_DOTXSBML_DOT__peg_._1609 or 47715__SBML_DOTXSBML_DOT__peg_._1609

2. (R)-Glycerate:NADP+ oxidoreductase, EC 1.1.1.60
   NADP + Glycerate <=> NADPH + H+ + Tartronate semialdehyde  (cytosol)
   Genes: 47715__SBML_DOTXSBML_DOT__peg_._1609 or 47715__SBML_DOTXSBML_DOT__peg_._1609

3. glycine synthase, EC 1.4.4.2, 1.8.1.4, 2.1.2.10
   NAD + Glycine + Tetrahydrofolate <=> NADH + CO2 + NH3 + 5-10-Methylenetetrahydrofolate  (cytosol)
   Genes: 47715__SBML_DOTXSBML_DOT__peg_._210

4. 4-hydroxy-2-oxoglutarate glyoxylate-lyase (pyruvate-forming), EC 4.1.3.16, 4.1.3.42
   4-Hydroxy-2-oxoglutarate <=> Pyruvate + Glyoxalate  (cytosol)
   Genes: ((47715__SBML_DOTXSBML_DOT__peg_._3010 or 47715__SBML_DOTXSBML_DOT__peg_._3011 or 47715__SBML_DOTXSBML_DOT__peg_._777 or 47715__SBML_DOTXSBML_DOT__peg_._785) and (47715__SBML_DOTXSBML_DOT__peg_._3010 or 47715__SBML_DOTXSBML_DOT__peg_._785)) or (47715__SBML_DOTXSBML_DOT__peg_._3010 or 47715__SBML_DOTXSBML_DOT__peg_._785)

5. Glycolate:NADP+ oxidoreductase, EC 1.1.1.26, 1.1.1.79
   NADP + Glycolate <=> NADPH + Glyoxalate + H+  (cytosol)
   Genes: 47715__SBML_DOTXSBML_DOT__peg_._1665 and 47715__SBML_DOTXSBML_DOT__peg_._1665

6. Glycolate:NAD+ oxidoreductase, EC 1.1.1.26, 1.1.1.29, 1.1.99.14
   NAD + Glycolate <=> NADH + Glyoxalate + H+  (cytosol)
   Genes: (47715__SBML_DOTXSBML_DOT__peg_._1665 and 47715__SBML_DOTXSBML_DOT__peg_._1665) or 47715__SBML_DOTXSBML_DOT__peg_._1665

7. 2-Phosphoglycolate phosphohydrolase, EC 3.1.3.18
   H2O + 2-Phosphoglycolate => Phosphate + Glycolate  (cytosol)
   Genes: 47715__SBML_DOTXSBML_DOT__peg_._2108

8. hydroxypyruvate carboxy-lyase (glycolaldehyde-forming), EC 4.1.1.40
   H+ + Hydroxypyruvate <=> CO2 + Glycolaldehyde  (cytosol)
   Genes: 47715__SBML_DOTXSBML_DOT__peg_._2180 or 47715__SBML_DOTXSBML_DOT__peg_._2181